A KEGG organism pathway
Organism: Synechococcus sp. RCC307 (Prokaryotes > Bacteria > Cyanobacteriota > Synechococcus)
Genes are placed on KEGG's reference pathway by orthology. The organism may not use every step.

Reaction sequence 1:
1) D-Fructose 6-phosphate => D-Glucosamine 6-phosphate. L-Glutamine + D-Fructose 6-phosphate <=> L-Glutamate + D-Glucosamine 6-phosphate (R00768, EC 2.6.1.16). Catalysed by glutamine---fructose-6-phosphate transaminase (isomerizing): glmS (SynRCC307_0134).
2) D-Glucosamine 6-phosphate => alpha-D-Glucosamine 1-phosphate. alpha-D-Glucosamine 1-phosphate <=> D-Glucosamine 6-phosphate (R02060, EC 5.4.2.10). Catalysed by phosphoglucosamine mutase: SynRCC307_2219.
3) alpha-D-Glucosamine 1-phosphate => N-Acetyl-alpha-D-glucosamine 1-phosphate. Acetyl-CoA + alpha-D-Glucosamine 1-phosphate <=> CoA + N-Acetyl-alpha-D-glucosamine 1-phosphate (R05332, EC 2.3.1.157). Catalysed by bifunctional UDP-N-acetylglucosamine pyrophosphorylase / glucosamine-1-phosphate N-acetyltransferase: glmU (SynRCC307_1148).
4) N-Acetyl-alpha-D-glucosamine 1-phosphate => UDP-N-acetyl-alpha-D-glucosamine. UTP + N-Acetyl-alpha-D-glucosamine 1-phosphate <=> Diphosphate + UDP-N-acetyl-alpha-D-glucosamine (R00416, EC 2.7.7.23). Catalysed by bifunctional UDP-N-acetylglucosamine pyrophosphorylase / glucosamine-1-phosphate N-acetyltransferase: glmU.
5) UDP-N-acetyl-alpha-D-glucosamine => UDP-N-acetyl-3-(1-carboxyvinyl)-D-glucosamine. Phosphoenolpyruvate + UDP-N-acetyl-alpha-D-glucosamine <=> UDP-N-acetyl-3-(1-carboxyvinyl)-D-glucosamine + Orthophosphate (R00660, EC 2.5.1.7). Catalysed by UDP-N-acetylglucosamine 1-carboxyvinyltransferase: murA (SynRCC307_0612).
6) UDP-N-acetyl-3-(1-carboxyvinyl)-D-glucosamine => UDP-N-acetylmuramate. UDP-N-acetylmuramate + NAD+ <=> UDP-N-acetyl-3-(1-carboxyvinyl)-D-glucosamine + NADH + H+ (R03191, EC 1.3.1.98). Catalysed by UDP-N-acetylmuramate dehydrogenase: murB (SynRCC307_0026). Alternatively: UDP-N-acetylmuramate + NADP+ <=> UDP-N-acetyl-3-(1-carboxyvinyl)-D-glucosamine + NADPH + H+ (R03192, EC 1.3.1.98). Catalysed by UDP-N-acetylmuramate dehydrogenase: murB.

Reaction sequence 2:
1) D-Ribulose 5-phosphate => D-Arabinose 5-phosphate. D-Arabinose 5-phosphate <=> D-Ribulose 5-phosphate (R01530, EC 5.3.1.13). Catalysed by arabinose-5-phosphate isomerase: kpsF (SynRCC307_0284).
2) D-Arabinose 5-phosphate => 3-Deoxy-D-manno-octulosonate 8-phosphate. 3-Deoxy-D-manno-octulosonate 8-phosphate + Orthophosphate <=> Phosphoenolpyruvate + D-Arabinose 5-phosphate + H2O (R03254, EC 2.5.1.55). Catalysed by 2-dehydro-3-deoxyphosphooctonate aldolase (KDO 8-P synthase): kdsA (SynRCC307_0285).
3) 3-Deoxy-D-manno-octulosonate 8-phosphate => 3-Deoxy-D-manno-octulosonate. 3-Deoxy-D-manno-octulosonate 8-phosphate + H2O <=> 3-Deoxy-D-manno-octulosonate + Orthophosphate (R03350, EC 3.1.3.45). Catalysed by 3-deoxy-D-manno-octulosonate 8-phosphate phosphatase (KDO 8-P phosphatase): SynRCC307_0286.
4) 3-Deoxy-D-manno-octulosonate => CMP-3-deoxy-D-manno-octulosonate. CTP + 3-Deoxy-D-manno-octulosonate <=> Diphosphate + CMP-3-deoxy-D-manno-octulosonate (R03351, EC 2.7.7.38). Catalysed by 3-deoxy-manno-octulosonate cytidylyltransferase (CMP-KDO synthetase): kdsB (SynRCC307_0287).

Reaction sequence 3:
1) D-Glucose 1-phosphate => dTDP-glucose. dTTP + D-Glucose 1-phosphate <=> Diphosphate + dTDP-glucose (R02328, EC 2.7.7.24). Catalysed by glucose-1-phosphate thymidylyltransferase: rmlA (SynRCC307_0081).
2) dTDP-glucose => dTDP-4-oxo-6-deoxy-D-glucose. dTDP-glucose <=> dTDP-4-oxo-6-deoxy-D-glucose + H2O (R06513, EC 4.2.1.46). Catalysed by dTDP-glucose 4,6-dehydratase: rfbB (SynRCC307_0084).
3) dTDP-4-oxo-6-deoxy-D-glucose <=> dTDP-4-dehydro-beta-L-rhamnose (R06514, EC 5.1.3.13). Catalysed by dTDP-4-dehydrorhamnose 3,5-epimerase: rfbC (SynRCC307_0082).
4) dTDP-4-dehydro-beta-L-rhamnose => dTDP-L-rhamnose. dTDP-L-rhamnose + NADP+ <=> dTDP-4-dehydro-beta-L-rhamnose + NADPH + H+ (R02777, EC 1.1.1.133). Catalysed by dTDP-4-dehydrorhamnose reductase: rfbD (SynRCC307_0083).

Reaction sequence 4:
1) alpha-D-Glucose => alpha-D-Glucose 6-phosphate. ATP + alpha-D-Glucose <=> ADP + alpha-D-Glucose 6-phosphate (R01786, EC 2.7.1.2). Catalysed by glucokinase: glk (SynRCC307_0944); glucokinase: SynRCC307_0925.
2) alpha-D-Glucose 6-phosphate => D-Glucose 1-phosphate. D-Glucose 1-phosphate <=> alpha-D-Glucose 6-phosphate (R00959, EC 5.4.2.2). Catalysed by phosphoglucomutase: pmg (SynRCC307_0402).
3) D-Glucose 1-phosphate => UDP-glucose. UTP + D-Glucose 1-phosphate <=> Diphosphate + UDP-glucose (R00289, EC 2.7.7.9). Catalysed by UTP---glucose-1-phosphate uridylyltransferase: SynRCC307_0228.

Reaction sequence 5:
1) GDP-mannose => GDP-4-dehydro-6-deoxy-D-mannose. GDP-mannose <=> GDP-4-dehydro-6-deoxy-D-mannose + H2O (R00888, EC 4.2.1.47). Catalysed by GDPmannose 4,6-dehydratase: gmd (SynRCC307_0217).
2) GDP-4-dehydro-6-deoxy-D-mannose => GDP-L-fucose. GDP-L-fucose + NADP+ <=> GDP-4-dehydro-6-deoxy-D-mannose + NADPH + H+ (R05692, EC 1.1.1.271). Catalysed by GDP-L-fucose synthase: wcaG (SynRCC307_0218).

Reaction sequence 6:
1) UDP-glucose => UDP-glucuronate. UDP-glucose + H2O + 2 NAD+ <=> UDP-glucuronate + 2 NADH + 2 H+ (R00286, EC 1.1.1.22). Catalysed by UDPglucose 6-dehydrogenase: ugd (SynRCC307_0187).
2) UDP-glucuronate <=> UDP-D-galacturonate (R01385, EC 5.1.3.6). Catalysed by UDP-glucuronate 4-epimerase: SynRCC307_0185.

Reaction sequence 7 (genes listed for only part of it):
1) D-Fructose 6-phosphate <=> D-Mannose 6-phosphate. D-Mannose 6-phosphate <=> D-Fructose 6-phosphate (R00772, EC 5.3.1.8). Catalysed by mannose-6-phosphate isomerase: SynRCC307_1559; mannose-1-phosphate guanylyltransferase / mannose-6-phosphate isomerase: manC (SynRCC307_0649).
2) D-Mannose 6-phosphate => D-Mannose 1-phosphate. Reaction R01818. No gene is listed for this step.
3) D-Mannose 1-phosphate => GDP-mannose. GTP + D-Mannose 1-phosphate <=> Diphosphate + GDP-mannose (R00885, EC 2.7.7.13). Catalysed by mannose-1-phosphate guanylyltransferase / mannose-6-phosphate isomerase: manC.
4) GDP-mannose => GDP-4-dehydro-6-deoxy-D-mannose. Reaction R00888 (gmd), as in step 1 of reaction sequence 5.
5) GDP-4-dehydro-6-deoxy-D-mannose => GDP-4-amino-4,6-dideoxy-alpha-D-mannose. Reaction R10460. No gene is listed for this step.

Further reactions:
  1,6-Anhydro-N-acetyl-beta-muramate => N-Acetylmuramic acid 6-phosphate. ATP + 1,6-Anhydro-N-acetyl-beta-muramate + H2O <=> ADP + N-Acetylmuramic acid 6-phosphate (R12755, EC 2.7.1.170). Catalysed by anhydro-N-acetylmuramic acid kinase: SynRCC307_0385.
  UDP-glucuronate => UDP-D-xylose. UDP-glucuronate <=> UDP-D-xylose + CO2 (R01384, EC 4.1.1.35). Catalysed by UDP-glucuronate decarboxylase: SynRCC307_0186.
  UDP-N-acetyl-alpha-D-glucosamine <=> UDP-N-acetyl-D-mannosamine (R00420, EC 5.1.3.14). Catalysed by UDP-N-acetylglucosamine 2-epimerase (non-hydrolysing): nfrC (SynRCC307_0714).
  UDP-glucose <=> UDP-alpha-D-galactose (R00291, EC 5.1.3.2). Catalysed by UDP-glucose 4-epimerase: galE (SynRCC307_0159).
  D-Glucose 1-phosphate => ADP-glucose. ATP + D-Glucose 1-phosphate <=> Diphosphate + ADP-glucose (R00948, EC 2.7.7.27). Catalysed by glucose-1-phosphate adenylyltransferase: glgC (SynRCC307_1253).
  alpha-D-Glucose 6-phosphate <=> D-Fructose 6-phosphate (R13199, EC 5.3.1.9). Catalysed by glucose-6-phosphate isomerase: pgi (SynRCC307_1347).
  UDP-glucose => UDP-6-sulfoquinovose. UDP-glucose + Sulfite <=> UDP-6-sulfoquinovose + H2O (R05775, EC 3.13.1.1). Catalysed by UDP-sulfoquinovose synthase: SynRCC307_0054, SynRCC307_0204.
  D-Fructose => D-Fructose 6-phosphate. ATP + D-Fructose <=> ADP + D-Fructose 6-phosphate (R00760, EC 2.7.1.4). Catalysed by fructokinase: csck (SynRCC307_0104).

The pathway described above: Biosynthesis of nucleotide sugars - Synechococcus sp. RCC307
KEGG pathway syr01250
Class: Pathway map

Modules complete in this genome:
  CMP-KDO biosynthesis, ribulose-5P => CMP-KDO (M00063)
  UDP-Glc biosynthesis, Glc => UDP-Glc (M00549)
  dTDP-L-Rha biosynthesis, Glc-1P => dTDP-L-Rha (M00793)
  UDP-GlcNAc biosynthesis, prokaryotes, Fru-6P => UDP-GlcNAc (M00909)
  UDP-MurNAc biosynthesis, Fru-6P => UDP-MurNAc (M00995)
  GDP-L-Fuc biosynthesis, GDP-Man => GDP-L-Fuc (M01016)
  UDP-GlcA/GalA biosynthesis, UDP-Glc => UDP-GlcA => UDP-GalA (M00999)
